Lysine metabolism in Bacillus altitudinis 41KF2b
Subsystem of AGORA 1.03 Bacillus altitudinis 41KF2b, a genome-scale metabolic model of Bacillus altitudinis 41KF2b. It holds 13 reactions and 8 genes.

- N2-Acetyl-L-aminoadipyl-delta-phosphate + NADPH -> N2-Acetyl-L-aminoadipate semialdehyde + NADP+ + phosphate in the cytosol. Lysine biosynthesis AAA pathway 2/AcetylCoA to Lysine, encoded by g.239788.CDS.44.
- 2-Oxoglutarate + N6-Acetyl-LL-2,6-diaminoheptanedioate <-> N Acetyl L 2 amino 6 oxopimelate + L-glutamate(1-) in the cytosol. Acetyl-L,L-diaminopimelate aminotransferase, encoded by g.239788.CDS.355.
- 5-Aminopentanoate + 2-Oxoglutarate <-> L-glutamate(1-) + 5-Oxopentanoate in the cytosol. 5-aminopentanoate:2-oxoglutarate aminotransferase (EC 2.6.1.48), no gene assigned.
- H2O + NAD+ + 5-Oxopentanoate <-> Glutarate + 2 H+ + NADH in the cytosol. glutarate-semialdehyde:NAD+ oxidoreductase (EC 1.2.1.20), no gene assigned.
- ATP + CoA + Glutarate -> ADP + glutaryl-CoA(5-) + phosphate in the cytosol. glutaryl-CoA synthetase (EC 6.2.1.6), no gene assigned.
- H2O + N6-Acetyl-LL-2,6-diaminoheptanedioate -> LL-2,6-Diaminoheptanedioate + acetate in the cytosol. N-acetyl-L,L-diaminopimelate deacetylase irreversible, encoded by g.239788.CDS.701.
- LL-2,6-Diaminoheptanedioate <-> meso-2,6-Diaminoheptanedioate in the cytosol. diaminopimelate epimerase (EC 5.1.1.7), encoded by g.239788.CDS.1744.
- meso-2,6-Diaminoheptanedioate + H+ -> CO2 + L-lysinium(1+) in the cytosol. diaminopimelate decarboxylase (EC 4.1.1.20), encoded by g.239788.CDS.1999.
- L-lysinium(1+) <-> (3S)-3,6-Diaminohexanoate in the cytosol. Lysine 2,3-aminomutase (EC 5.4.3.2), encoded by g.239788.CDS.1959.
- H+ + L-lysinium(1+) -> 1,5-Diaminopentane + CO2 in the cytosol. lysine decarboxylase (EC 4.1.1.18), encoded by g.239788.CDS.85 or g.239788.CDS.3184.
- 1,5-Diaminopentane + 2-Oxoglutarate -> L-glutamate(1-) + H2O + H+ + Piperideine in the cytosol. Cadaverine aminotranferase, no gene assigned.
- 2 H2O + NAD+ + Piperideine -> 5-Aminopentanoate + H+ + NADH in the cytosol. Piperideine dehydrogenase (EC 1.5.1), no gene assigned.
- L-2-Amino-6-oxopimelate -> H2O + H+ + 2,3,4,5-Tetrahydrodipicolinate in the cytosol. L-2-Amino-6-oxopimelate conversion to 2,3,4,5-Tetrahydrodipicolinate (spontaneous), encoded by unknown gene.